Organism: Raoultella planticola ATCC 33531
Category: Metabolite Pathway / Metabolic
Propagated by homology from SMP0002105

## Description
Ethylene glycol, or 1,2-ethanediol, is used to produce substances such as plastics, solvents, surfactants, explosives and cosmetics. Many of these are discarded into waste treatment and landfills. Both aerobic and anaerobic microorganisms can degrade ethylene glycol. While ethylene glycol cannot be used as a carbon source by wild-type E.coli, it can be utilized by isolated mutant strains. These strains contain two regulatory mutations: a mutation that increases propanediol oxidoreductase levels which functions to metabolize propanediol, and increased activity of Glycolaldehyde dehydrogenase to produce glycolate from glycolaldehyde.

Pathway: Ethylene Glycol Degradation (SMP0356844)